One subsystem of AGORA2 Escherichia coli KTE160, a genome-scale metabolic model of Escherichia coli KTE160, version 2.01: 16 reactions and 23 genes.

- 2-Deoxy-5-hydroxymethylcytidine-5-diphosphate + ATP <=> 2-Deoxy-5-hydroxymethylcytidine-5-triphosphate + ADP in the cytosol. ATP:2-deoxy-5-hydroxymethylcytidine-5-diphosphate phosphotransferase, encoded by WP_000963841.1.
- cytosine + H2O + H+ => Ammonium + uracil in the cytosol. Cytosine Deaminase (EC 3.5.4.1), encoded by WKE_RS20940 or WP_001443227.1.
- phosphate + Uridine <=> alpha-D-Ribose 1-phosphate + uracil in the cytosol. Pyrimidine-Nucleoside Phosphorylase (Uracil) (EC 2.4.2.2, 2.4.2.3), encoded by WKE_RS03480 or WP_000045172.1.
- dCTP + 2 H2O => dUMP + Ammonium + Diphosphate in the cytosol. dCTP aminohydrolase (dUMP-forming), encoded by WP_000553553.1 or WKE_RS12130.
- dUMP + H2O => Deoxyuridine + phosphate in the cytosol. 5-Nucleotidase (dUMP) (EC 3.1.3.5, 3.1.3.89), encoded by (WKE_RS02920 or WKE_RS02925 or WKE_RS20270 or WKE_RS02910) or WKE_RS09440.
- 5,6-dihydrouracil + H2O => N-carbamoyl-beta-alaninate + H+ in the cytosol. Dihydropyrimidinase (5, 6-Dihydrouracil) (EC 3.5.2.2), encoded by WKE_RS01715 or WKE_RS13105 or WKE_RS00185.
- 5,6-dihydrothymine + H2O => 3-Ureidoisobutyrate + H+ in the cytosol. Dihydropyrimidinase (Dihydrothymine) (EC 3.5.2.2), encoded by WKE_RS00185 or WKE_RS13105 or WKE_RS01715.
- dUTP + H2O => dUMP + H+ + Diphosphate in the cytosol. DUTP Diphosphatase (EC 3.6.1.-, 3.6.1.23, 3.6.1.9), encoded by (WP_000976070.1 or WKE_RS04565) or (WKE_RS07715 or WP_001305111.1 or WP_000892317.1).
- 5-Methylcytosine + H2O + H+ => Ammonium + Thymine in the cytosol. 5-Methylcytosine aminohydrolase (EC 3.5.4.1), encoded by WP_001443227.1 or WKE_RS20940.
- phosphate + Thymidine <=> 2-Deoxy-D-ribose 1-phosphate + Thymine in the cytosol. Thymidine Phosphorylase (EC 2.4.2.2, 2.4.2.4), encoded by WKE_RS22500 or WP_000477811.1.
- H2O + UMP => phosphate + Uridine in the cytosol. 5-Nucleotidase (UMP) (EC 3.1.3.5), encoded by WKE_RS02910 or WKE_RS02920 or WKE_RS02925 or WKE_RS20270.
- dCMP + H2O => Deoxycytidine + phosphate in the cytosol. 5-Nucleotidase (dCMP) (EC 3.1.3.5, 3.1.3.89), encoded by WKE_RS02925 or WKE_RS20270 or WKE_RS02920 or WKE_RS02910.
- Deoxycytidine + H2O + H+ => Deoxyuridine + Ammonium in the cytosol. Deoxycytidine Deaminase (EC 3.5.4.5), encoded by (WKE_RS12130 or WP_000553553.1) or WKE_RS20055.
- CMP + H2O => Cytidine + phosphate in the cytosol. 5-Nucleotidase (CMP) (EC 3.1.3.5, 3.1.3.91), encoded by WKE_RS20270 or WKE_RS02925 or WKE_RS02920 or WKE_RS02910.
- Cytidine + H2O + H+ => Ammonium + Uridine in the cytosol. Cytidine Deaminase (EC 3.5.4.5), encoded by (WP_000553553.1 or WKE_RS12130) or WKE_RS20055.
- dTMP + H2O => phosphate + Thymidine in the cytosol. 5-Nucleotidase (dTMP) (EC 3.1.3.35, 3.1.3.5, 3.1.3.89), encoded by WKE_RS02910 or WKE_RS20270 or WKE_RS02925 or WKE_RS02920.

Genes: WP_000963841.1, WKE_RS20940, WP_001443227.1, WP_000553553.1, WKE_RS12130, WKE_RS20055, WKE_RS01715, WKE_RS13105, WKE_RS00185, WP_000976070.1, WKE_RS04565, WKE_RS07715, WP_001305111.1, WP_000892317.1, WKE_RS02920, WKE_RS02925, WKE_RS20270, WKE_RS02910, WKE_RS09440, WKE_RS03480, WP_000045172.1, WKE_RS22500, WP_000477811.1

Subsystem: Pyrimidine catabolism